Pathway: Metabolic pathways - Hydrogenophaga crocea (part 7 of 8)
KEGG pathway hcz01100
Organism: Hydrogenophaga crocea (Prokaryotes > Bacteria > Betaproteobacteria > Hydrogenophaga)
Derived from the reference map by orthology, which does not show that the pathway is active here.

[Further reactions]
  Dimethylallyl diphosphate <=> tRNA containing 6-isopentenyladenosine. Dimethylallyl diphosphate + tRNA adenine <=> Diphosphate + tRNA containing 6-isopentenyladenosine (R01122, EC 2.5.1.75). Catalysed by tRNA dimethylallyltransferase: miaA (G9Q37_10210).
  3-Methyl-2-oxobutanoic acid <=> L-Valine. L-Valine + Pyruvate <=> 3-Methyl-2-oxobutanoic acid + L-Alanine (R01215, EC 2.6.1.66). Catalysed by alanine-synthesizing transaminase: G9Q37_09355.
  D-Fructose 1-phosphate <=> Glycerone phosphate. D-Fructose 1-phosphate <=> Glycerone phosphate + D-Glyceraldehyde (R02568, EC 4.1.2.13). Catalysed by fructose-bisphosphate aldolase, class II: G9Q37_14430.
  D-Mannose <=> D-Mannose 6-phosphate. Protein N(pi)-phospho-L-histidine + D-Mannose <=> Protein histidine + D-Mannose 6-phosphate (R02630, EC 2.7.1.191). Catalysed by mannose PTS system EIIA component: G9Q37_16020.
  beta-D-Glucose <=> beta-D-Glucose 6-phosphate. ATP + beta-D-Glucose <=> ADP + beta-D-Glucose 6-phosphate (R01600, EC 2.7.1.2). Catalysed by glucokinase: glk.
  CTP <=> CMP. CTP + H2O <=> CMP + Diphosphate (R00515, EC 3.6.1.-). Catalysed by nucleoside triphosphate pyrophosphatase: G9Q37_06550.
  CMP <=> Cytidine. CMP + H2O <=> Cytidine + Orthophosphate (R00511, EC 3.1.3.5). Catalysed by 5'-nucleotidase: G9Q37_20540; 5'/3'-nucleotidase: surE; 5'-nucleotidase / UDP-sugar diphosphatase: G9Q37_00340.
  Cytidine <=> Cytosine. Cytidine + Orthophosphate <=> Cytosine + alpha-D-Ribose 1-phosphate (R02296, EC 2.4.2.2). Catalysed by purine/pyrimidine-nucleoside phosphorylase: G9Q37_01735.
  dCTP <=> dUTP. dCTP + H2O <=> dUTP + Ammonia (R02325, EC 3.5.4.13). Catalysed by dCTP deaminase: G9Q37_01445.
  dUDP <=> dUMP. ATP + dUMP <=> ADP + dUDP (R02098, EC 2.7.4.9). Catalysed by dTMP kinase: G9Q37_07545.
  D-Lysine <=> 6-Amino-2-oxohexanoate. D-Lysine + 2-Oxo acid <=> 6-Amino-2-oxohexanoate + D-Amino acid (R02851, EC 2.6.1.21). Catalysed by D-alanine transaminase: G9Q37_15980.
  L-Serine <=> 5,10-Methylenetetrahydromethanopterin. L-Serine + 5,6,7,8-Tetrahydromethanopterin <=> 5,10-Methylenetetrahydromethanopterin + Glycine + H2O (R09099, EC 2.1.2.1). Catalysed by glycine hydroxymethyltransferase: G9Q37_04410.
  D-Glycerate <=> 2-Hydroxy-3-oxopropanoate. D-Glycerate + NAD+ <=> 2-Hydroxy-3-oxopropanoate + NADH + H+ (R01745, EC 1.1.1.60). Catalysed by 2-hydroxy-3-oxopropionate reductase: G9Q37_10320, G9Q37_10750.
  D-Glycerate <=> 2-Hydroxy-3-oxopropanoate. D-Glycerate + NADP+ <=> 2-Hydroxy-3-oxopropanoate + NADPH + H+ (R01747, EC 1.1.1.60). Catalysed by 2-hydroxy-3-oxopropionate reductase: G9Q37_10320, G9Q37_10750.
  N-Acetyl-D-glucosamine <=> N-Acetyl-alpha-D-glucosamine 1-phosphate. N-Acetyl-D-glucosamine + ATP <=> N-Acetyl-alpha-D-glucosamine 1-phosphate + ADP (R08968, EC 2.7.1.162, 2.7.1.-). Catalysed by N-acetylmuramate 1-kinase: G9Q37_17020.
  Chitobiose <=> N-Acetyl-D-glucosamine. Chitobiose + H2O <=> 2 N-Acetyl-D-glucosamine (R00022, EC 3.2.1.52). Catalysed by beta-N-acetylhexosaminidase: nagZ (G9Q37_02130).
  Uroporphyrinogen I <=> Coproporphyrinogen I. Uroporphyrinogen I <=> Coproporphyrinogen I + 4 CO2 (R04972, EC 4.1.1.37). Catalysed by uroporphyrinogen decarboxylase: G9Q37_18925.
  Protoporphyrin <=> Magnesium protoporphyrin. ATP + Protoporphyrin + Magnesium cation + H2O <=> ADP + Orthophosphate + Magnesium protoporphyrin + 2 H+ (R03877, EC 6.6.1.1). Catalysed by magnesium chelatase subunit H: G9Q37_21710; magnesium chelatase subunit D: G9Q37_00035; magnesium chelatase subunit I: bchI (G9Q37_00030).
  Magnesium protoporphyrin <=> Magnesium protoporphyrin monomethyl ester. S-Adenosyl-L-methionine + Magnesium protoporphyrin <=> S-Adenosyl-L-homocysteine + Magnesium protoporphyrin monomethyl ester (R04237, EC 2.1.1.11). Catalysed by magnesium-protoporphyrin O-methyltransferase: G9Q37_21720.
  Links NADPH + Magnesium protoporphyrin monomethyl ester and NADP+ + Divinylprotochlorophyllide. Magnesium protoporphyrin monomethyl ester + 3 NADPH + 3 H+ + 3 Oxygen <=> Divinylprotochlorophyllide + 3 NADP+ + 5 H2O (R10068, EC 1.14.13.81). Catalysed by magnesium-protoporphyrin IX monomethyl ester (oxidative) cyclase: acsF (G9Q37_00020).
  Chlorophyllide <=> Chlorophyll a. Chlorophyllide + Phytyl diphosphate <=> Chlorophyll a + Diphosphate (R06284, EC 2.5.1.62). Catalysed by chlorophyll/bacteriochlorophyll a synthase: chlG (G9Q37_21665).
  Protochlorophyllide <=> Chlorophyllide. Chlorophyllide + Oxidized ferredoxin + 2 ADP + 2 Orthophosphate <=> Protochlorophyllide + Reduced ferredoxin + 2 ATP + 2 H2O (R06282, EC 1.3.7.7). Catalysed by light-independent protochlorophyllide reductase subunit L: G9Q37_21715; light-independent protochlorophyllide reductase subunit N: G9Q37_21700; light-independent protochlorophyllide reductase subunit B: G9Q37_21705.
  Heme <=> Heme O. Heme + H2O + trans,trans-Farnesyl diphosphate <=> Heme O + Diphosphate (R07411, EC 2.5.1.141). Catalysed by heme o synthase: G9Q37_11955.
  Heme O <=> Heme A. Heme O + H2O + 2 Acceptor <=> Heme A + 2 Reduced acceptor (R07412, EC 1.17.99.9). Catalysed by heme a synthase: G9Q37_11960.
  L-Proline <=> Hydroxyproline. L-Proline + 2-Oxoglutarate + Oxygen <=> Hydroxyproline + Succinate + CO2 (R01252, EC 1.14.11.2). Catalysed by prolyl 4-hydroxylase: G9Q37_11880.
  Hydroxyproline <=> L-1-Pyrroline-3-hydroxy-5-carboxylate. Hydroxyproline + NAD+ <=> L-1-Pyrroline-3-hydroxy-5-carboxylate + NADH + H+ (R03291, EC 1.5.1.2). Catalysed by pyrroline-5-carboxylate reductase: G9Q37_14330.
  Hydroxyproline <=> L-1-Pyrroline-3-hydroxy-5-carboxylate. Hydroxyproline + NADP+ <=> L-1-Pyrroline-3-hydroxy-5-carboxylate + NADPH + H+ (R03293, EC 1.5.1.2). Catalysed by pyrroline-5-carboxylate reductase: G9Q37_14330.
  UMP <=> UTP. UTP + H2O <=> UMP + Diphosphate (R00662, EC 3.6.1.-). Catalysed by nucleoside triphosphate pyrophosphatase: G9Q37_06550.
  UMP <=> Uridine. UMP + H2O <=> Uridine + Orthophosphate (R00963, EC 3.1.3.5). Catalysed by 5'-nucleotidase: G9Q37_20540; 5'/3'-nucleotidase: surE; 5'-nucleotidase / UDP-sugar diphosphatase: G9Q37_00340.
  UMP <=> Uracil. UMP + Diphosphate <=> Uracil + 5-Phospho-alpha-D-ribose 1-diphosphate (R00966, EC 2.4.2.9). Catalysed by uracil phosphoribosyltransferase: upp (G9Q37_21540); pyrimidine operon attenuation protein / uracil phosphoribosyltransferase: pyrR (G9Q37_12235).
  Riboflavin <=> FMN. FMN + H2O <=> Riboflavin + Orthophosphate (R00548, EC 3.1.3.102). Catalysed by FMN hydrolase / 5-amino-6-(5-phospho-D-ribitylamino)uracil phosphatase: G9Q37_04610.
  Thiamin diphosphate <=> Thiamin monophosphate. Thiamin diphosphate + H2O <=> Thiamin monophosphate + Orthophosphate (R00615, EC 3.6.1.-). Catalysed by ribosome biogenesis GTPase / thiamine phosphate phosphatase: rsgA.
  Thiamin diphosphate <=> Thiamin triphosphate. Thiamin diphosphate + ADP <=> Thiamin triphosphate + AMP (R11319, EC 2.7.4.3). Catalysed by adenylate kinase: adk.
  Inositol 1-phosphate <=> myo-Inositol. Inositol 1-phosphate + H2O <=> myo-Inositol + Orthophosphate (R01185, EC 3.1.3.25). Catalysed by myo-inositol-1(or 4)-monophosphatase: G9Q37_02995.
  Menaquinone <=> Menaquinol. Menaquinone + H+ + NADH <=> Menaquinol + NAD+ (R02964, EC 1.6.5.2). Catalysed by NAD(P)H dehydrogenase (quinone): G9Q37_04300.
  4-Hydroxybenzoate <=> 4-Hydroxybenzaldehyde. 4-Hydroxybenzaldehyde + NAD+ + H2O <=> 4-Hydroxybenzoate + NADH + H+ (R01293, EC 1.2.1.28). Catalysed by benzaldehyde dehydrogenase (NAD): G9Q37_16365.
  3,4-Dihydroxybenzoate <=> 4-Carboxy-2-hydroxymuconate semialdehyde. 3,4-Dihydroxybenzoate + Oxygen <=> 4-Carboxy-2-hydroxymuconate semialdehyde (R01632, EC 1.13.11.8). Catalysed by protocatechuate 4,5-dioxygenase, alpha chain: ligA (G9Q37_09995); protocatechuate 4,5-dioxygenase, beta chain: G9Q37_09990.
  4-Hydroxybenzoate <=> 3,4-Dihydroxybenzoate. 4-Hydroxybenzoate + Oxygen + NADPH + H+ <=> 3,4-Dihydroxybenzoate + NADP+ + H2O (R01298, EC 1.14.13.2). Catalysed by p-hydroxybenzoate 3-monooxygenase: pobA (G9Q37_07010).
  2-Polyprenyl-6-methoxy-1,4-benzoquinone <=> 2-Polyprenyl-3-methyl-6-methoxy-1,4-benzoquinone. 2-Polyprenyl-6-methoxy-1,4-benzoquinone + S-Adenosyl-L-methionine <=> 2-Polyprenyl-3-methyl-6-methoxy-1,4-benzoquinone + S-Adenosyl-L-homocysteine (R08774). Catalysed by demethylmenaquinone methyltransferase / 2-methoxy-6-polyprenyl-1,4-benzoquinol methylase: ubiE.
  2-Polyprenyl-3-methyl-6-methoxy-1,4-benzoquinone <=> 2-Polyprenyl-3-methyl-5-hydroxy-6-methoxy-1,4-benzoquinone. 2-Polyprenyl-3-methyl-6-methoxy-1,4-benzoquinone + Reduced acceptor + Oxygen <=> 2-Polyprenyl-3-methyl-5-hydroxy-6-methoxy-1,4-benzoquinone + Acceptor + H2O (R08775, EC 1.14.13.-). Catalysed by 3-demethoxyubiquinol 3-hydroxylase: coq7.
  Links Ubiquinol and Ubiquinone. 2 Ubiquinol + Oxygen + 4 H+ <=> 2 Ubiquinone + 2 H2O + 4 H+ (R11325, EC 7.1.1.7). Catalysed by cytochrome bd ubiquinol oxidase subunit I: G9Q37_01425; cytochrome bd ubiquinol oxidase subunit II: G9Q37_01420.
  meso-2,6-Diaminoheptanedioate <=> UDP-N-acetylmuramoyl-L-alanyl-gamma-D-glutamyl-meso-2,6-diaminopimelate. ATP + UDP-N-acetylmuramoyl-L-alanyl-D-glutamate + meso-2,6-Diaminoheptanedioate <=> ADP + Orthophosphate + UDP-N-acetylmuramoyl-L-alanyl-gamma-D-glutamyl-meso-2,6-diaminopimelate (R02788, EC 6.3.2.13). Catalysed by UDP-N-acetylmuramoyl-L-alanyl-D-glutamate--2,6-diaminopimelate ligase: G9Q37_12670.
  UDP-N-acetylmuramoyl-L-alanyl-gamma-D-glutamyl-meso-2,6-diaminopimelate <=> UDP-N-acetylmuramoyl-L-alanyl-D-glutamyl-6-carboxy-L-lysyl-D-alanyl-D-alanine. ATP + UDP-N-acetylmuramoyl-L-alanyl-gamma-D-glutamyl-meso-2,6-diaminopimelate + D-Alanyl-D-alanine <=> ADP + Orthophosphate + UDP-N-acetylmuramoyl-L-alanyl-D-glutamyl-6-carboxy-L-lysyl-D-alanyl-D-alanine (R04617, EC 6.3.2.10). Catalysed by UDP-N-acetylmuramoyl-tripeptide--D-alanyl-D-alanine ligase: murF (G9Q37_12665).
  UDP-N-acetylmuramoyl-L-alanyl-D-glutamyl-6-carboxy-L-lysyl-D-alanyl-D-alanine <=> Undecaprenyl-diphospho-N-acetylmuramoyl-L-alanyl-D-glutamyl-meso-2,6-diaminopimeloyl-D-alanyl-D-alanine. UDP-N-acetylmuramoyl-L-alanyl-D-glutamyl-6-carboxy-L-lysyl-D-alanyl-D-alanine + di-trans,poly-cis-Undecaprenyl phosphate <=> UMP + Undecaprenyl-diphospho-N-acetylmuramoyl-L-alanyl-D-glutamyl-meso-2,6-diaminopimeloyl-D-alanyl-D-alanine (R05630, EC 2.7.8.13). Catalysed by phospho-N-acetylmuramoyl-pentapeptide-transferase: G9Q37_12660.
  Undecaprenyl-diphospho-N-acetylmuramoyl-L-alanyl-D-glutamyl-meso-2,6-diaminopimeloyl-D-alanyl-D-alanine <=> Undecaprenyl-diphospho-N-acetylmuramoyl-(N-acetylglucosamine)-L-alanyl-D-glutamyl-meso-2,6-diaminopimeloyl-D-alanyl-D-alanine. Undecaprenyl-diphospho-N-acetylmuramoyl-L-alanyl-D-glutamyl-meso-2,6-diaminopimeloyl-D-alanyl-D-alanine + UDP-N-acetyl-alpha-D-glucosamine <=> Undecaprenyl-diphospho-N-acetylmuramoyl-(N-acetylglucosamine)-L-alanyl-D-glutamyl-meso-2,6-diaminopimeloyl-D-alanyl-D-alanine + UDP (R05032, EC 2.4.1.227). Catalysed by UDP-N-acetylglucosamine--N-acetylmuramyl-(pentapeptide) pyrophosphoryl-undecaprenol N-acetylglucosamine transferase: murG (G9Q37_12645).
  UDP-glucose <=> alpha,alpha'-Trehalose 6-phosphate. UDP-glucose + alpha-D-Glucose 6-phosphate <=> UDP + alpha,alpha'-Trehalose 6-phosphate (R02737, EC 2.4.1.15). Catalysed by trehalose 6-phosphate synthase: otsA (G9Q37_19570).
  alpha,alpha'-Trehalose 6-phosphate <=> alpha,alpha-Trehalose. alpha,alpha'-Trehalose 6-phosphate + H2O <=> alpha,alpha-Trehalose + Orthophosphate (R02778, EC 3.1.3.12). Catalysed by trehalose 6-phosphate phosphatase: otsB (G9Q37_19580).
  D-Glucuronolactone <=> D-Glucarate. D-Glucuronolactone + NAD+ + 2 H2O <=> D-Glucarate + NADH + H+ (R02957, EC 1.2.1.3). Catalysed by aldehyde dehydrogenase (NAD+): G9Q37_08500.
  D-Glucarate <=> 5-Dehydro-4-deoxy-D-glucarate. D-Glucarate <=> 5-Dehydro-4-deoxy-D-glucarate + H2O (R02752, EC 4.2.1.40). Catalysed by glucarate dehydratase: gudD (G9Q37_10310).
  2,5-Dioxopentanoate <=> 2-Oxoglutarate. 2,5-Dioxopentanoate + NAD+ + H2O <=> 2-Oxoglutarate + NADH + H+ (R11768, EC 1.2.1.-). Catalysed by alpha-ketoglutaric semialdehyde dehydrogenase: G9Q37_15090.
  D-Glucarate <=> 2-Dehydro-3-deoxy-D-glucarate. D-Glucarate <=> 2-Dehydro-3-deoxy-D-glucarate + H2O (R08056, EC 4.2.1.40). Catalysed by glucarate dehydratase: gudD.
  O-Succinyl-L-homoserine <=> L-Homocysteine. O-Succinyl-L-homoserine + Hydrogen sulfide <=> L-Homocysteine + Succinate (R01288, EC 2.5.1.-). Catalysed by O-succinylhomoserine sulfhydrylase: G9Q37_01765.
  Indole-3-acetaldehyde <=> Indole-3-acetate. Indole-3-acetaldehyde + NAD+ + H2O <=> Indole-3-acetate + NADH + H+ (R02678, EC 1.2.1.3). Catalysed by aldehyde dehydrogenase (NAD+): G9Q37_08500.
  (Indol-3-yl)acetamide <=> Indole-3-acetate. (Indol-3-yl)acetamide + H2O <=> Indole-3-acetate + Ammonia (R03096, EC 3.5.1.4). Catalysed by amidase: G9Q37_20505.
  Benzoyl-CoA <=> Benzoate. ATP + Benzoate + CoA <=> AMP + Diphosphate + Benzoyl-CoA (R01422, EC 6.2.1.25). Catalysed by benzoate-CoA ligase: G9Q37_21430.
  4-Hydroxybenzoyl-CoA <=> 4-Hydroxybenzoate. 4-Hydroxybenzoyl-CoA + H2O <=> 4-Hydroxybenzoate + CoA (R01301, EC 3.1.2.23). Catalysed by 4-hydroxybenzoyl-CoA thioesterase: G9Q37_03360.
  Phenylacetyl-CoA <=> Phenylacetic acid. Phenylacetyl-CoA + H2O <=> Phenylacetic acid + CoA (R09840, EC 3.1.2.-). Catalysed by acyl-CoA thioesterase: paaI (G9Q37_12385).
  3-Oxoadipyl-CoA <=> 3-Oxoadipate. Succinyl-CoA + 3-Oxoadipate <=> Succinate + 3-Oxoadipyl-CoA (R02990, EC 2.8.3.6). Catalysed by 3-oxoadipate CoA-transferase, alpha subunit: G9Q37_04800; 3-oxoadipate CoA-transferase, beta subunit: G9Q37_04795.
  3-Oxoadipate <=> 2-Maleylacetate. 3-Oxoadipate + NAD+ <=> 2-Maleylacetate + NADH + H+ (R02988, EC 1.3.1.32). Catalysed by maleylacetate reductase: G9Q37_04845.
  3-Oxoadipate <=> 2-Maleylacetate. 3-Oxoadipate + NADP+ <=> 2-Maleylacetate + NADPH + H+ (R02989, EC 1.3.1.32). Catalysed by maleylacetate reductase: G9Q37_04845.
  L-Formylkynurenine <=> Formylanthranilate. L-Formylkynurenine + H2O <=> Formylanthranilate + L-Alanine (R03936, EC 3.7.1.3). Catalysed by kynureninase: kynU.
  Formylanthranilate <=> Anthranilate. Formylanthranilate + H2O <=> Formate + Anthranilate (R00988, EC 3.5.1.9). Catalysed by arylformamidase: G9Q37_10740; arylformamidase: kynB.
  Anthranilate <=> L-Kynurenine. L-Kynurenine + H2O <=> Anthranilate + L-Alanine (R00987, EC 3.7.1.3). Catalysed by kynureninase: kynU.
  3-Hydroxyanthranilate <=> Cinnavalininate. 2 3-Hydroxyanthranilate + 4 Oxygen <=> Cinnavalininate + 2 Superoxide + 2 Hydrogen peroxide + 2 H+ (R02670, EC 1.11.1.21). Catalysed by catalase-peroxidase: katG.
  Nicotinate D-ribonucleotide <=> Nicotinate. Nicotinate D-ribonucleotide + Diphosphate + ADP + Orthophosphate <=> Nicotinate + 5-Phospho-alpha-D-ribose 1-diphosphate + ATP + H2O + H+ (R01724, EC 6.3.4.21). Catalysed by nicotinate phosphoribosyltransferase: G9Q37_11520, pncB (G9Q37_17345).
  Nicotinate D-ribonucleotide <=> Nicotinate D-ribonucleoside. Nicotinate D-ribonucleotide + H2O <=> Nicotinate D-ribonucleoside + Orthophosphate (R03346, EC 3.1.3.5). Catalysed by 5'-nucleotidase: G9Q37_20540; 5'/3'-nucleotidase: surE; 5'-nucleotidase / UDP-sugar diphosphatase: G9Q37_00340.
  NAD+ <=> NADP+. ATP + NAD+ <=> ADP + NADP+ (R00104, EC 2.7.1.23). Catalysed by NAD+ kinase: G9Q37_11340.
  NAD+ <=> NADP+. NADPH + NAD+ + H+ <=> NADP+ + NADH + H+ (R13176, EC 7.1.1.1). Catalysed by proton-translocating NAD(P)+ transhydrogenase subunit alpha: G9Q37_16490, G9Q37_16495; proton-translocating NAD(P)+ transhydrogenase subunit beta: G9Q37_16485.
  dGDP <=> dGTP. dGTP + Pyruvate <=> dGDP + Phosphoenolpyruvate (R01858, EC 2.7.1.40). Catalysed by pyruvate kinase: pyk.
  dGDP <=> dGMP. ATP + dGMP <=> ADP + dGDP (R02090, EC 2.7.4.8). Catalysed by guanylate kinase: gmk.
  L-Alanine <=> D-Alanine (R00401, EC 5.1.1.1). Catalysed by alanine racemase: alr (G9Q37_17930).
  Formate <=> CO2. Formate + NAD+ <=> H+ + CO2 + NADH (R00519, EC 1.17.1.9). Catalysed by formate dehydrogenase major subunit: G9Q37_19285, G9Q37_21510; formate dehydrogenase iron-sulfur subunit: G9Q37_21515; formate dehydrogenase subunit gamma: G9Q37_21525; formate dehydrogenase beta subunit: G9Q37_19280.
  4-Guanidinobutanamide <=> 4-Guanidinobutanoate. 4-Guanidinobutanamide + H2O <=> 4-Guanidinobutanoate + Ammonia (R03180, EC 3.5.1.4). Catalysed by amidase: G9Q37_20505.
  4-Guanidinobutanal <=> 4-Guanidinobutanoate. 4-Guanidinobutanal + NAD+ + H2O <=> 4-Guanidinobutanoate + NADH + H+ (R03177, EC 1.2.1.54). Catalysed by 4-guanidinobutyraldehyde dehydrogenase / NAD-dependent aldehyde dehydrogenase: G9Q37_17535.
  D-Arginine <=> 5-Guanidino-2-oxopentanoate. D-Arginine + 2-Oxo acid <=> 5-Guanidino-2-oxopentanoate + D-Amino acid (R02924, EC 2.6.1.21). Catalysed by D-alanine transaminase: G9Q37_15980.
  Indole <=> L-Tryptophan. L-Serine + Indole <=> L-Tryptophan + H2O (R00674, EC 4.2.1.20). Catalysed by tryptophan synthase alpha chain: G9Q37_02145; tryptophan synthase beta chain: trpB.
  Pyridoxal phosphate <=> Pyridoxamine phosphate. Pyridoxamine phosphate + H2O + Oxygen <=> Pyridoxal phosphate + Ammonia + Hydrogen peroxide (R00277, EC 1.4.3.5). Catalysed by pyridoxamine 5'-phosphate oxidase: pdxH.
  D-Gluconic acid <=> D-Glucono-1,5-lactone. D-Glucono-1,5-lactone + H2O <=> D-Gluconic acid (R01519, EC 3.1.1.17). Catalysed by gluconolactonase: G9Q37_04190.
  D-Gluconic acid <=> 6-Phospho-D-gluconate. ATP + D-Gluconic acid <=> ADP + 6-Phospho-D-gluconate (R01737, EC 2.7.1.12). Catalysed by gluconokinase: G9Q37_10435.
  Thymine <=> Thymidine. Thymidine + Orthophosphate <=> Thymine + 2-Deoxy-D-ribose 1-phosphate (R01570, EC 2.4.2.2). Catalysed by purine/pyrimidine-nucleoside phosphorylase: G9Q37_01735.
  dTTP <=> dTMP. dTTP + H2O <=> dTMP + Diphosphate (R11323, EC 3.6.1.-). Catalysed by nucleoside triphosphate pyrophosphatase: G9Q37_06550.
  Thymidine <=> dTMP. dTMP + H2O <=> Thymidine + Orthophosphate (R01569, EC 3.1.3.5). Catalysed by 5'-nucleotidase: G9Q37_20540; 5'/3'-nucleotidase: surE; 5'-nucleotidase / UDP-sugar diphosphatase: G9Q37_00340.
  7,8-Diaminononanoate <=> 8-Amino-7-(carboxyamino)nonanoate. 7,8-Diaminononanoate + CO2 <=> 8-Amino-7-(carboxyamino)nonanoate (R12933, EC 6.3.3.3). Catalysed by dethiobiotin synthetase: bioD.
  3-Hydroxypimeloyl-CoA <=> 3-Oxopimeloyl-CoA. 3-Hydroxypimeloyl-CoA + NAD+ <=> 3-Oxopimeloyl-CoA + NADH + H+ (R05305, EC 1.1.1.35). Catalysed by 3-hydroxyacyl-CoA dehydrogenase / enoyl-CoA hydratase / 3-hydroxybutyryl-CoA epimerase: G9Q37_06935; 3-hydroxyacyl-CoA dehydrogenase: G9Q37_07325, G9Q37_07685, G9Q37_13110.
  3-Oxopimeloyl-CoA <=> Glutaryl-CoA. 3-Oxopimeloyl-CoA + CoA <=> Glutaryl-CoA + Acetyl-CoA (R05586, EC 2.3.1.16). Catalysed by acetyl-CoA acyltransferase: G9Q37_13105.
  (S)-Allantoin <=> (R)(-)-Allantoin (R03925, EC 5.1.99.3). Catalysed by allantoin racemase: G9Q37_20475.
  Urea <=> Urea-1-carboxylate. ATP + Urea + HCO3- <=> ADP + Orthophosphate + Urea-1-carboxylate (R00774, EC 6.3.4.6). Catalysed by urea/guanidine carboxylase: uca (G9Q37_09035).
  Urea-1-carboxylate <=> CO2. Urea-1-carboxylate + H2O <=> 2 CO2 + 2 Ammonia (R00005, EC 3.5.1.54). Catalysed by allophanate hydrolase: atzF (G9Q37_09040), atzF (G9Q37_14545).
  Urea <=> HCO3-. Urea + 2 H2O <=> HCO3- + 2 Ammonia (R13420, EC 3.5.1.5). Catalysed by urease subunit alpha: ureC (G9Q37_11205); urease subunit beta: G9Q37_11200; urease subunit gamma: G9Q37_11190.
  HCO3- <=> CO2. HCO3- + H+ <=> CO2 + H2O (R10092, EC 4.2.1.1). Catalysed by carbonic anhydrase: can (G9Q37_19145).
  Tetrahydrobiopterin <=> 4a-Hydroxytetrahydrobiopterin. L-Phenylalanine + Tetrahydrobiopterin + Oxygen <=> L-Tyrosine + 4a-Hydroxytetrahydrobiopterin (R07211, EC 1.14.16.1). Catalysed by phenylalanine-4-hydroxylase: G9Q37_19070.
  4a-Hydroxytetrahydrobiopterin <=> Dihydrobiopterin. 4a-Hydroxytetrahydrobiopterin <=> Dihydrobiopterin + H2O (R04734, EC 4.2.1.96). Catalysed by 4a-hydroxytetrahydrobiopterin dehydratase: G9Q37_10985.
  Tetrahydrobiopterin <=> 7,8-Dihydrobiopterin. Tetrahydrobiopterin + NADP+ <=> 7,8-Dihydrobiopterin + NADPH + H+ (R11765, EC 1.5.1.3). Catalysed by dihydrofolate reductase: G9Q37_04000.
  O-Acetyl-L-serine <=> S-Sulfo-L-cysteine. O-Acetyl-L-serine + Thiosulfate <=> S-Sulfo-L-cysteine + Acetate (R03132, EC 2.5.1.144). Catalysed by S-sulfo-L-cysteine synthase (O-acetyl-L-serine-dependent): cysM (G9Q37_11925).
  1-Hydroxy-1,2-dihydrolycopene <=> 3,4-Dihydroanhydrorhodovibrin. 1-Hydroxy-1,2-dihydrolycopene + S-Adenosyl-L-methionine <=> 3,4-Dihydroanhydrorhodovibrin + S-Adenosyl-L-homocysteine (R07527, EC 2.1.1.210). Catalysed by demethylspheroidene O-methyltransferase: G9Q37_00120.
  3,4-Dihydroanhydrorhodovibrin <=> 3',4'-Dihydrorhodovibrin. 3,4-Dihydroanhydrorhodovibrin + H2O <=> 3',4'-Dihydrorhodovibrin (R07528, EC 4.2.1.131). Catalysed by carotenoid 1,2-hydratase: G9Q37_00105.
  3',4'-Dihydrorhodovibrin <=> 3,4,3',4'-Tetrahydrospirilloxanthin. 3',4'-Dihydrorhodovibrin + S-Adenosyl-L-methionine <=> 3,4,3',4'-Tetrahydrospirilloxanthin + S-Adenosyl-L-homocysteine (R07529, EC 2.1.1.210). Catalysed by demethylspheroidene O-methyltransferase: G9Q37_00120.
  Reduced FMN <=> FMN. Reduced FMN + NADP+ <=> FMN + NADPH + H+ (R05706, EC 1.5.1.38). Catalysed by FMN reductase: ssuE.
  2-Hydroxy-5-carboxymethylmuconate semialdehyde <=> 5-Carboxymethyl-2-hydroxymuconate. 2-Hydroxy-5-carboxymethylmuconate semialdehyde + NADP+ + H2O <=> 5-Carboxymethyl-2-hydroxymuconate + NADPH + H+ (R04419, EC 1.1.1.312). Catalysed by 2-hydroxy-4-carboxymuconate semialdehyde hemiacetal dehydrogenase: G9Q37_09985.
  2-Hydroxyhepta-2,4-dienedioate <=> 2,4-Dihydroxyhept-2-enedioate. 2-Hydroxyhepta-2,4-dienedioate + H2O <=> 2,4-Dihydroxyhept-2-enedioate (R06897, EC 4.2.1.-). Catalysed by 2-oxo-hept-3-ene-1,7-dioate hydratase: hpaH (G9Q37_18500).
  2-Oxohept-3-enedioate <=> 2,4-Dihydroxyhept-2-enedioate. 2-Oxohept-3-enedioate + H2O <=> 2,4-Dihydroxyhept-2-enedioate (R04132, EC 4.2.1.-). Catalysed by 2-oxo-hept-3-ene-1,7-dioate hydratase: hpaH.
  S-(Hydroxymethyl)glutathione <=> S-Formylglutathione. S-(Hydroxymethyl)glutathione + NAD+ <=> S-Formylglutathione + NADH + H+ (R06983, EC 1.1.1.284). Catalysed by S-(hydroxymethyl)glutathione dehydrogenase / alcohol dehydrogenase: G9Q37_15180.
  S-Formylglutathione <=> Formate. S-Formylglutathione + H2O <=> Formate + Glutathione (R00527, EC 3.1.2.12). Catalysed by S-formylglutathione hydrolase: fghA (G9Q37_15175).
  Molybdoenzyme molybdenum cofactor <=> Guanylyl molybdenum cofactor. Molybdoenzyme molybdenum cofactor + GTP <=> Guanylyl molybdenum cofactor + Diphosphate (R11581, EC 2.7.7.77). Catalysed by molybdenum cofactor guanylyltransferase: mobA (G9Q37_07810).
  Ureidoacrylate <=> Aminoacrylate. Ureidoacrylate + H2O <=> Aminoacrylate + Carbamate (R09980, EC 3.5.1.110). Catalysed by ureidoacrylate peracid hydrolase: G9Q37_14980.
  5-Oxoproline <=> L-Glutamate. ATP + 5-Oxoproline + 2 H2O <=> ADP + Orthophosphate + L-Glutamate (R00251, EC 3.5.2.9). Catalysed by 5-oxoprolinase (ATP-hydrolysing): G9Q37_03850.
  Propanoate <=> Propanoyl-CoA. ATP + Propanoate + CoA <=> ADP + Orthophosphate + Propanoyl-CoA (R00920, EC 6.2.1.13). Catalysed by acetate---CoA ligase (ADP-forming): G9Q37_14050.
  Propanoate <=> Propanoyl-CoA. ATP + Propanoate + CoA <=> AMP + Diphosphate + Propanoyl-CoA (R00925, EC 6.2.1.1, 6.2.1.17). Catalysed by acetyl-CoA synthetase: G9Q37_00685, G9Q37_01585, G9Q37_03570, acs; propionyl-CoA synthetase: G9Q37_08705.
  myo-Inositol 4-phosphate <=> myo-Inositol. myo-Inositol 4-phosphate + H2O <=> myo-Inositol + Orthophosphate (R01186, EC 3.1.3.25). Catalysed by myo-inositol-1(or 4)-monophosphatase: G9Q37_02995.
  4-Aminobutyraldehyde <=> 4-Aminobutanoate. 4-Aminobutyraldehyde + NADP+ + H2O <=> 4-Aminobutanoate + NADPH + H+ (R01986, EC 1.2.1.3). Catalysed by aldehyde dehydrogenase (NAD+): G9Q37_08500.
  4-Aminobutyraldehyde <=> 4-Aminobutanoate. 4-Aminobutyraldehyde + NAD+ + H2O <=> 4-Aminobutanoate + NADH + H+ (R02549, EC 1.2.1.3, 1.2.1.-). Catalysed by aldehyde dehydrogenase (NAD+): G9Q37_08500; 4-guanidinobutyraldehyde dehydrogenase / NAD-dependent aldehyde dehydrogenase: G9Q37_17535.
  Putrescine <=> 4-Aminobutyraldehyde. Putrescine + Pyruvate <=> 4-Aminobutyraldehyde + L-Alanine (R08714, EC 2.6.1.113). Catalysed by putrescine---pyruvate transaminase: G9Q37_17505.
  5-Hydroxy-N-formylkynurenine <=> 5-Hydroxykynurenine. 5-Hydroxy-N-formylkynurenine + H2O <=> 5-Hydroxykynurenine + Formate (R04911, EC 3.5.1.9). Catalysed by arylformamidase: G9Q37_10740; arylformamidase: kynB.
  3,4-Dihydroxymandelaldehyde <=> 3,4-Dihydroxyphenylethyleneglycol. 3,4-Dihydroxyphenylethyleneglycol + NAD+ <=> 3,4-Dihydroxymandelaldehyde + NADH + H+ (R04880, EC 1.1.1.1). Catalysed by S-(hydroxymethyl)glutathione dehydrogenase / alcohol dehydrogenase: G9Q37_15180; alcohol dehydrogenase, propanol-preferring: G9Q37_06485.
  Creatinine <=> Creatine. Creatinine + H2O <=> Creatine (R01884, EC 3.5.2.10). Catalysed by creatinine amidohydrolase: G9Q37_08995, G9Q37_18945.
  L-Glutamate 5-semialdehyde <=> L-Glutamate. L-Glutamate 5-semialdehyde + NAD+ + H2O <=> L-Glutamate + NADH + H+ (R00245, EC 1.2.1.88). Catalysed by RHH-type transcriptional regulator, proline utilization regulon repressor / proline dehydrogenase / delta 1-pyrroline-5-carboxylate dehydrogenase: putA.
  Parapyruvate <=> Pyruvate. Parapyruvate <=> 2 Pyruvate (R00008, EC 4.1.3.17). Catalysed by 4-hydroxy-4-methyl-2-oxoglutarate aldolase: G9Q37_01295, G9Q37_04160, ligK (G9Q37_10005).
  sn-Glycerol 3-phosphate <=> Glycerone phosphate. sn-Glycerol 3-phosphate + NAD+ <=> Glycerone phosphate + NADH + H+ (R00842, EC 1.1.1.94). Catalysed by glycerol-3-phosphate dehydrogenase (NAD(P)+): G9Q37_21320.
  sn-Glycerol 3-phosphate <=> Glycerone phosphate. sn-Glycerol 3-phosphate + NADP+ <=> Glycerone phosphate + NADPH + H+ (R00844, EC 1.1.1.94). Catalysed by glycerol-3-phosphate dehydrogenase (NAD(P)+): G9Q37_21320.
  sn-Glycerol 3-phosphate <=> Glycerol. ATP + Glycerol <=> ADP + sn-Glycerol 3-phosphate (R00847, EC 2.7.1.30). Catalysed by glycerol kinase: glpK (G9Q37_00185).
  sn-Glycerol 3-phosphate <=> Glycerone phosphate. sn-Glycerol 3-phosphate + FAD <=> Glycerone phosphate + FADH2 (R00848, EC 1.1.5.3). Catalysed by glycerol-3-phosphate dehydrogenase: G9Q37_14325.
  sn-Glycerol 3-phosphate <=> 1-Acyl-sn-glycerol 3-phosphate. Acyl phosphate + sn-Glycerol 3-phosphate <=> 1-Acyl-sn-glycerol 3-phosphate + Orthophosphate (R12241, EC 2.3.1.275). Catalysed by acyl phosphate:glycerol-3-phosphate acyltransferase: plsY (G9Q37_01620).
  1,2-Diacyl-sn-glycerol <=> Phosphatidate. ATP + 1,2-Diacyl-sn-glycerol <=> ADP + Phosphatidate (R02240, EC 2.7.1.107). Catalysed by diacylglycerol kinase (ATP): G9Q37_08395.
  Ethanolamine <=> Acetaldehyde. Ethanolamine <=> Acetaldehyde + Ammonia (R00749, EC 4.3.1.7). Catalysed by ethanolamine ammonia-lyase large subunit: G9Q37_03805; ethanolamine ammonia-lyase small subunit: eutC (G9Q37_03810).
  CDP-diacylglycerol <=> Phosphatidylglycerophosphate. CDP-diacylglycerol + sn-Glycerol 3-phosphate <=> CMP + Phosphatidylglycerophosphate (R01801, EC 2.7.8.5). Catalysed by CDP-diacylglycerol---glycerol-3-phosphate 3-phosphatidyltransferase: pgsA (G9Q37_09700).
  Phosphatidylglycerophosphate <=> Phosphatidylglycerol. Phosphatidylglycerophosphate + H2O <=> Phosphatidylglycerol + Orthophosphate (R02029, EC 3.1.3.27). Catalysed by phosphatidylglycerophosphatase A: G9Q37_18700.
  Cardiolipin <=> Phosphatidylglycerol. 2 Phosphatidylglycerol <=> Cardiolipin + Glycerol (R07390, EC 2.7.8.-). Catalysed by cardiolipin synthase A/B: clsB (G9Q37_02875), G9Q37_14375, clsB (G9Q37_21235).
  D-Glucose 6-phosphate <=> D-Glucose. ATP + D-Glucose <=> ADP + D-Glucose 6-phosphate (R00299, EC 2.7.1.2). Catalysed by glucokinase: glk.
  D-Glucose 6-phosphate <=> D-Fructose 6-phosphate (R00771, EC 5.3.1.9). Catalysed by glucose-6-phosphate isomerase: pgi.
  D-Ornithine <=> 5-Amino-2-oxopentanoic acid. D-Ornithine + 2-Oxo acid <=> 5-Amino-2-oxopentanoic acid + D-Amino acid (R02459, EC 2.6.1.21). Catalysed by D-alanine transaminase: G9Q37_15980.
  Glutathione <=> Cys-Gly. Glutathione + H2O <=> Cys-Gly + L-Glutamate (R00494, EC 3.4.19.13). Catalysed by gamma-glutamyltranspeptidase / glutathione hydrolase: G9Q37_04240, G9Q37_09925, G9Q37_15040.
  Cys-Gly <=> Glycine + L-Cysteine. Cys-Gly + H2O <=> L-Cysteine + Glycine (R00899, EC 3.4.11.1, 3.4.11.2). Catalysed by leucyl aminopeptidase: G9Q37_08210; aminopeptidase N: pepN (G9Q37_01565).
  Glutathione <=> (5-L-Glutamyl)-L-amino acid. Glutathione + L-Amino acid <=> Cys-Gly + (5-L-Glutamyl)-L-amino acid (R01262, EC 2.3.2.2). Catalysed by gamma-glutamyltranspeptidase / glutathione hydrolase: G9Q37_04240, G9Q37_09925, G9Q37_15040.
